One subsystem of Lactobacillus sp. HMSC061B07 (Tjmoutinho/Lactobacillus), a genome-scale metabolic model of Lactobacillus sp. HMSC061B07: 10 reactions and 10 genes.
The model file names no subsystems; reactions are grouped by the subsystem or pathway that their identifiers have in BiGG, VMH, KEGG or MetaCyc, so a group may be only a fragment of its pathway.

- H2O + Glycerophosphocholine => H+ + Glycerol-3-phosphate + Choline in the cytosol. sn-Glycero-3-phosphocholine glycerophosphohydrolase (EC 3.1.4.2, 3.1.4.46), encoded by 1739373_._3_._peg_._2694 or 1739373_._3_._peg_._421 or 1739373_._3_._peg_._716 or 1739373_._3_._peg_._717.
- NADP + Glycerol-3-phosphate <=> NADPH + H+ + Glycerone-phosphate in the cytosol. sn-Glycerol-3-phosphate:NADP+ 2-oxidoreductase (EC 1.1.1.94), encoded by 1739373_._3_._peg_._2340 or 1739373_._3_._peg_._2340.
- NAD + Glycerol-3-phosphate <=> NADH + H+ + Glycerone-phosphate in the cytosol. sn-Glycerol-3-phosphate:NAD+ 2-oxidoreductase (EC 1.1.1.8, 1.1.1.94), encoded by 1739373_._3_._peg_._2340 or 1739373_._3_._peg_._2340.
- Glycerone-phosphate + Acyl-CoA <=> CoA + Acylglycerone phosphate in the cytosol. Acyl-CoA:glycerone-phosphate O-acyltransferase (EC 2.3.1.42), encoded by 1739373_._3_._peg_._2190.
- FAD + H+ + Glycerol-3-phosphate <=> Glycerone-phosphate + FADH2 in the cytosol. sn-Glycerol-3-phosphate:(acceptor) 2-oxidoreductase (EC 1.1.5.3, 1.1.99.5), encoded by 1739373_._3_._peg_._2259.
- H2O + Glycerophosphoethanolamine <=> H+ + Glycerol-3-phosphate + Aminoethanol in the cytosol. sn-Glycero-3-phosphoethanolamine glycerophosphohydrolase (EC 3.1.4.2, 3.1.4.46), encoded by 1739373_._3_._peg_._2694 or 1739373_._3_._peg_._421 or 1739373_._3_._peg_._716 or 1739373_._3_._peg_._717.
- CTP + Glycerol-3-phosphate => PPi + CDPglycerol in the cytosol. CTP:sn-glycerol-3-phosphate cytidylyltransferase (EC 2.7.7.39), no gene assigned.
- Aminoethanol <=> NH3 + Acetaldehyde in the cytosol. ethanolamine ammonia-lyase (acetaldehyde-forming) (EC 4.3.1.7), encoded by 1739373_._3_._peg_._1335.
- ATP + Choline <=> ADP + H+ + Phosphocholine in the cytosol. ATP:choline phosphotransferase (EC 2.7.1.32), encoded by 1739373_._3_._peg_._3090.
- CTP + Phosphoethanolamine <=> PPi + CDPethanolamine in the cytosol. CTP:ethanolamine-phosphate cytidylyltransferase (EC 2.7.7.14), encoded by 1739373_._3_._peg_._2753.

Genes: 1739373_._3_._peg_._1335, 1739373_._3_._peg_._2340, 1739373_._3_._peg_._2694, 1739373_._3_._peg_._421, 1739373_._3_._peg_._716, 1739373_._3_._peg_._717, 1739373_._3_._peg_._2753, 1739373_._3_._peg_._3090, 1739373_._3_._peg_._2190, 1739373_._3_._peg_._2259

Subsystem: Glycerophospholipid metabolism